Lactobacillus plantarum strain TMW 1.277 (Tjmoutinho/Lactobacillus): Steroid biosynthesis
Organism: Lactiplantibacillus plantarum
3 reactions and 1 gene.
The model file names no subsystems; reactions are grouped by the subsystem or pathway that their identifiers have in BiGG, VMH, KEGG or MetaCyc, so a group may be only a fragment of its pathway.

reaction | equation | compartment | EC | gene rule | PMID
rxn07312_c: rxn07312 | S-Adenosyl-L-methionine + Cycloartenol <-> S-Adenosyl-homocysteine + H+ + 24-Methylenecycloartanol | cytosol | 2.1.1.41 | 1590_._470_._peg_._3330 | -
rxn03063_c: S-Adenosyl-L-methionine:zymosterol C-methyltransferase | S-Adenosyl-L-methionine + Zymosterol <-> S-Adenosyl-homocysteine + H+ + Fecosterol | cytosol | 2.1.1.41 | 1590_._470_._peg_._3330 | -
rxn02290_c: (S)-2,3-Epoxysqualene mutase (cyclizing, lanosterol-forming) | Lanosterol -> Squalene 2,3-oxide | cytosol | 5.4.99.7 | - | -